Generic genome-scale metabolic model of Homo sapiens (jyryu3161/troppo): Cholesterol biosynthesis 3 (Kandustch-Russell pathway)
Organism: Homo sapiens
16 reactions and 9 genes.

1. HMR_1535, EC 1.3.1.72
   H+ + lanosterol + NADPH → 24,25-dihydrolanosterol + NADP+  (cytosol)
   Genes: DHCR24
   KEGG R03689

2. Sterol 14Alpha-Demethylase, EC 1.14.13.70
   24,25-dihydrolanosterol + H+ + NADPH + O2 → 4,4-dimethyl-14alpha-hydroxymethyl-5alpha-cholesta-8-en-3beta-ol + H2O + NADP+  (cytosol)
   Genes: CYP51A1

3. Sterol 14Alpha-Demethylase, EC 1.14.13.70
   4,4-dimethyl-14alpha-hydroxymethyl-5alpha-cholesta-8-en-3beta-ol + H+ + NADPH + O2 → 4,4-dimethyl-14alpha-formyl-5alpha-cholesta-8-en-3beta-ol + 2 H2O + NADP+  (cytosol)
   Genes: CYP51A1

4. Sterol 14Alpha-Demethylase, EC 1.14.13.70
   4,4-dimethyl-14alpha-formyl-5alpha-cholesta-8-en-3beta-ol + NADPH + O2 → 4,4-dimethyl-5alpha-cholesta-8,14-dien-3-beta-ol + formate + H2O + NADP+  (cytosol)
   Genes: CYP51A1

5. Delta14-Sterol Reductase, EC 1.3.1.70
   4,4-dimethyl-5alpha-cholesta-8,14-dien-3-beta-ol + H+ + NADPH → 4,4-dimethyl-5alpha-cholesta-8-en-3-beta-ol + NADP+  (cytosol)
   Genes: LBR or TM7SF2
   Evidence: PMID 11111101
   KEGG R07499

6. Methylsterol Monooxygenase, EC 1.14.13.72
   4,4-dimethyl-5alpha-cholesta-8-en-3-beta-ol + H+ + NADPH + O2 → 4alpha-hydroxymethyl-4beta-methyl-5alpha-cholesta-8-en-3beta-ol + H2O + NADP+  (cytosol)
   Genes: MSMO1 or FAXDC2

7. Methylsterol Monooxygenase, EC 1.14.13.72
   4alpha-hydroxymethyl-4beta-methyl-5alpha-cholesta-8-en-3beta-ol + H+ + NADPH + O2 → 4alpha-formyl-4beta-methyl-5alpha-cholesta-8-en-3beta-ol + 2 H2O + NADP+  (cytosol)
   Genes: MSMO1 or FAXDC2

8. Methylsterol Monooxygenase, EC 1.14.13.72
   4alpha-formyl-4beta-methyl-5alpha-cholesta-8-en-3beta-ol + H+ + NADPH + O2 → 4alpha-carboxy-4beta-methyl-5alpha-cholesta-8-en-3beta-ol + H2O + NADP+  (cytosol)
   Genes: MSMO1 or FAXDC2

9. 3Beta-Hydroxysteroid-4Alpha-Carboxylate 3-Dehydrogenase (Decarboxylating), EC 1.1.1.170
   4alpha-carboxy-4beta-methyl-5alpha-cholesta-8-en-3beta-ol + NADP+ → 4alpha-methyl-5alpha-cholesta-8-en-3-one + CO2 + H+ + NADPH  (cytosol)
   Genes: NSDHL

10. 3Beta-Hydroxysteroid 3-Dehydrogenase, EC 1.1.1.270
   4alpha-methyl-5alpha-cholesta-8-en-3-one + H+ + NADPH → 4alpha-methyl-cholesta-8-enol + NADP+  (cytosol)
   Genes: HSD17B7

11. Methylsterol Monooxygenase, EC 1.14.13.72
   4alpha-methyl-cholesta-8-enol + H+ + NADPH + O2 → 4alpha-hydroxymethyl-5alpha-cholesta-8-en-3beta-ol + H2O + NADP+  (cytosol)
   Genes: MSMO1 or FAXDC2

12. Methylsterol Monooxygenase, EC 1.14.13.72
   4alpha-hydroxymethyl-5alpha-cholesta-8-en-3beta-ol + H+ + NADPH + O2 → 4alpha-formyl-5alpha-cholesta-8-en-3beta-ol + 2 H2O + NADP+  (cytosol)
   Genes: MSMO1 or FAXDC2

13. Methylsterol Monooxygenase, EC 1.14.13.72
   4alpha-formyl-5alpha-cholesta-8-en-3beta-ol + H+ + NADPH + O2 → 4alpha-carboxy-5alpha-cholesta-8-en-3beta-ol + H2O + NADP+  (cytosol)
   Genes: MSMO1 or FAXDC2

14. 3Beta-Hydroxysteroid-4Alpha-Carboxylate 3-Dehydrogenase (Decarboxylating), EC 1.1.1.170
   4alpha-carboxy-5alpha-cholesta-8-en-3beta-ol + NADP+ → 5alpha-cholesta-8-en-3-one + CO2 + H+ + NADPH  (cytosol)
   Genes: NSDHL

15. 3Beta-Hydroxysteroid 3-Dehydrogenase, EC 1.1.1.270
   5alpha-cholesta-8-en-3-one + H+ + NADPH → cholestenol + NADP+  (cytosol)
   Genes: HSD17B7

16. HMR_1553, EC 5.3.3.5
   cholestenol → lathosterol  (cytosol)
   Genes: EBP
   Evidence: PMID 11111101, 12133002, 4475632, 5810070
   KEGG R03353; MetaNetX MNXR108113, MNXR96687